Membrane Lipid Metabolism in an organism or community that the file does not name
Subsystem of SRR9220190.asm1 (Gibbons-Lab/2021_microbiome_course_data), a genome-scale metabolic model of an organism or community that the file does not name. It holds 14 reactions and 11 genes.
The model file names no subsystems; reactions are grouped by the subsystem or pathway that their identifiers have in BiGG, VMH, KEGG or MetaCyc, so a group may be only a fragment of its pathway.

1. Acetyl-CoA acyltransferase (hexadecanoyl-CoA), (r) (ACACT8r)
   3-Oxooctadecanoyl-CoA + CoA <=> Acetyl-CoA + Palmitoyl-CoA (n-C16:0CoA)  (cytosol)
   Genes: k141_693_1
   Rhea 35279, 35280; MetaNetX MNXR95204

2. Acetyl-CoA C-acetyltransferase (ACACT1r), EC 2.3.1.9
   2 Acetyl-CoA <=> Acetoacetyl-CoA + CoA  (cytosol)
   Genes: k141_693_1
   Rhea 21036, 21037; KEGG R00238; MetaNetX MNXR95194

3. Acetyl-CoA C-acyltransferase (butanoyl-CoA) (r) (ACACT2r), EC 2.3.1.16, 2.3.1.9
   Acetyl-CoA + Butanoyl-CoA <=> 3-Oxohexanoyl-CoA + CoA  (cytosol)
   Genes: k141_693_1
   Rhea 31111, 31112; KEGG R01177; MetaNetX MNXR95196

4. Acetyl-CoA C-acyltransferase (hexanoyl-CoA) (r) (ACACT3r), EC 2.3.1.9
   Acetyl-CoA + Hexanoyl-CoA (n-C6:0CoA) <=> 3-Oxooctanoyl-CoA + CoA  (cytosol)
   Genes: k141_693_1
   MetaNetX MNXR95197

5. Acetyl-CoA C-acyltransferase (octanoyl-CoA) (r) (ACACT4r), EC 2.3.1.16, 2.3.1.9
   Acetyl-CoA + Octanoyl-CoA (n-C8:0CoA) <=> 3-Oxodecanoyl-CoA + CoA  (cytosol)
   Genes: k141_693_1
   Rhea 31087, 31088; KEGG R03778; MetaNetX MNXR95198

6. Acetyl-CoA C-acyltransferase (decanoyl-CoA) (r) (ACACT5r), EC 2.3.1.9
   Acetyl-CoA + Decanoyl-CoA (n-C10:0CoA) <=> 3-Oxododecanoyl-CoA + CoA  (cytosol)
   Genes: k141_693_1
   MetaNetX MNXR95199

7. Acetyl-CoA C-acyltransferase (dodecanoyl-CoA) (r) (ACACT6r), EC 2.3.1.16, 2.3.1.9
   Acetyl-CoA + Dodecanoyl-CoA (n-C12:0CoA) <=> 3-Oxotetradecanoyl-CoA + CoA  (cytosol)
   Genes: k141_693_1
   Rhea 31091, 31092; KEGG R03858; MetaNetX MNXR95201

8. Acetyl-CoA C-acyltransferase (tetradecanoyl-CoA) (r) (ACACT7r), EC 2.3.1.155, 2.3.1.16, 2.3.1.9
   Acetyl-CoA + Tetradecanoyl-CoA (n-C14:0CoA) <=> 3-Oxohexadecanoyl-CoA + CoA  (cytosol)
   Genes: k141_693_1
   Rhea 18161, 18162; KEGG R03991; MetaNetX MNXR95203

9. Acetyl-CoA carboxylase (ACCOAC), EC 6.4.1.2
   Acetyl-CoA + ATP + Bicarbonate => ADP + H+ + Malonyl CoA + Phosphate  (cytosol)
   Genes: k141_279_34 or k141_358_10 or k141_511_39 or (k141_279_34 and k141_511_37) or (k141_279_34 and k141_511_38) or (k141_279_34 and k141_511_39) or (k141_279_34 and k141_511_41) or (k141_511_37 and k141_511_39) or (k141_511_38 and k141_511_39) or (k141_511_39 and k141_511_41) or (k141_511_37 and k141_511_38 and k141_511_39 and k141_511_41) or (k141_358_10 and k141_511_37 and k141_511_38 and k141_511_39 and k141_511_41)
   Rhea 11308, 11309; KEGG R00742; MetaNetX MNXR95219

10. Malonyl-CoA-ACP transacylase (MCOATA), EC 2.3.1.-, 2.3.1.0, 2.3.1.39, 2.3.1.85, 2.3.1.86
   Acyl carrier protein + Malonyl CoA <=> CoA + Malonyl-[acyl-carrier protein]  (cytosol)
   Genes: k141_511_44 or k141_671_33 or k141_693_11 or (k141_511_44 and k141_814_40) or (k141_671_33 and k141_814_40)
   KEGG R01626; MetaNetX MNXR101421

11. Acetyl-CoA C-acyltransferase (3-oxovaleryl-CoA) (VCACT)
   Acetyl-CoA + Propanoyl-CoA <=> 3-Ocopentanoyl-CoA + CoA  (cytosol)
   Genes: k141_693_1
   MetaNetX MNXR105195

12. 3-hydroxyacyl-CoA dehydrogenase (3-hydroxyacyl-CoA dehydrogenase (3-oxovaleryl-CoA)) (HVCD)
   3-Ocopentanoyl-CoA + H+ + NADH <=> 3-Hydroxypentoyl-CoA + NAD+  (cytosol)
   MetaNetX MNXR100745

13. Acyl-CoA dehydrogenase (octanoyl-CoA) (ACOAD3f), EC 1.3.3.6, 1.3.8.7, 1.3.8.8, 1.3.99.-, 1.3.99.3
   FAD + Octanoyl-CoA (n-C8:0CoA) <=> FADH2 + Trans-Oct-2-enoyl-CoA  (cytosol)
   Rhea 30943, 30944; KEGG R03777; MetaNetX MNXR95304

14. 3-cis-2-trans-enoyl-CoA isomerase (CTECOAI6), EC 5.3.3.8
   Tetradecenoyl-CoA (n-C14:1CoA) <=> Trans-Tetradec-2-enoyl-CoA  (cytosol)
   MetaNetX MNXR96940